Cardiolipin Biosynthesis CL(20:2(11Z,14Z)/18:0/20:5(5Z,8Z,11Z,14Z,17Z)/20:3(11Z,14Z,17Z)) (SMP0238299)

Organism: Homo sapiens
Category: Metabolite Pathway / Metabolic

Description:
Cardiolipin (CL) is an important component of the inner mitochondrial membrane where it constitutes about 20% of the total lipid composition. It is essential for the optimal function of numerous enzymes that are involved in mitochondrial energy metabolism (Wikipedia). Cardiolipin biosynthesis occurs mainly in the mitochondria, but there also exists an alternative synthesis route for CDP-diacylglycerol that takes place in the endoplasmic reticulum. This second route may supplement this pathway. All membrane-localized enzymes are coloured dark green in the image. First, dihydroxyacetone phosphate (or glycerone phosphate) from glycolysis is used by the cytosolic enzyme glycerol-3-phosphate dehydrogenase [NAD(+)] to synthesize sn-glycerol 3-phosphate. Second, the mitochondrial outer membrane enzyme glycerol-3-phosphate acyltransferase esterifies an acyl-group to the sn-1 position of sn-glycerol 3-phosphate to form 1-acyl-sn-glycerol 3-phosphate (lysophosphatidic acid or LPA). Third, the enzyme 1-acyl-sn-glycerol-3-phosphate acyltransferase converts LPA into phosphatidic acid (PA or 1,2-diacyl-sn-glycerol 3-phosphate) by esterifying an acyl-group to the sn-2 position of the glycerol backbone. PA is then transferred to the inner mitochondrial membrane to continue cardiolipin synthesis. Fourth, magnesium-dependent phosphatidate cytidylyltransferase catalyzes the conversion of PA into CDP-diacylglycerol. Fifth, CDP-diacylglycerol--glycerol-3-phosphate 3-phosphatidyltransferase synthesizes phosphatidylglycerophosphate (PGP). Sixth, phosphatidylglycerophosphatase and protein-tyrosine phosphatase dephosphorylates PGP to form phosphatidylglycerol (PG). Last, cardiolipin synthase catalyzes the synthesis of cardiolipin by transferring a phosphatidyl group from a second CDP-diacylglycerol to PG. It requires a divalent metal cation cofactor.

Reactions among these elements:
1. Dihydroxyacetone phosphate + NADH => Glycerol 3-phosphate + NAD; catalyst: Glycerol-3-phosphate dehydrogenase [NAD(+)], cytoplasmic (GPD1)
2. Eicosadienoyl-CoA + Glycerol 3-phosphate => Coenzyme A + LysoPA(20:2(11Z,14Z)/0:0); catalyst: Glycerol-3-phosphate acyltransferase (GPAM)

Proteins:
Glycerol-3-phosphate dehydrogenase [NAD(+)], cytoplasmic (GPD1, P21695); 1-Acyl-sn-glycerol-3-phosphate acyltransferase epsilon (AGPAT5, Q9NUQ2); Phosphatidate cytidylyltransferase 2 (CDS2, O95674); CDP-diacylglycerol--glycerol-3-phosphate 3-phosphatidyltransferase, mitochondrial (PGS1, Q32NB8); Phosphatidylglycerophosphatase and protein-tyrosine phosphatase 1 (PTPMT1, Q8WUK0); Cardiolipin synthase (CRLS1, Q9UJA2); Glycerol-3-phosphate acyltransferase

Genes in the diagram:
GPAM

Metabolites:
Coenzyme A; Cytidine monophosphate; Cytidine triphosphate; Dihydroxyacetone phosphate; Eicosadienoyl-CoA; Glycerol 3-phosphate; Hydrogen Ion; LysoPA(20:2(11Z,14Z)/0:0); NAD; NADH; PA(20:2(11Z,14Z)/18:0); PG(16:0/16:0); Phosphate; Pyrophosphate; Stearoyl-CoA; Water

References:
PMID 16678169, PMID 21173190, PMID 22409430, PMID 16460752, PMID 24549054, PMID 7772607, PMID 14702039, PMID 17974005